The Consensus Genome-Scale Metabolic Model of Yeast (hongzhonglu/digital_cell_course): Transport [p, m]
Organism: Saccharomyces cerevisiae S288C
5 reactions.

- propionyl-CoA [peroxisome] <=> propionyl-CoA [mitochondrion]. propionyl-CoA transport, mitochondrial, no gene assigned. added for FA ester pathways (PR #190)
- butanoyl-CoA [peroxisome] <=> butanoyl-CoA [mitochondrion]. butyryl-CoA transport, mitochondrial, no gene assigned. added for FA ester pathways (PR #190)
- hexanoyl-CoA [peroxisome] <=> hexanoyl-CoA [mitochondrion]. hexanoyl-CoA transport, mitochondrial, no gene assigned. added for FA ester pathways (PR #190)
- octanoyl-CoA [peroxisome] <=> octanoyl-CoA [mitochondrion]. octanoyl-CoA transport, mitochondrial, no gene assigned. added for FA ester pathways (PR #190)
- decanoyl-CoA [peroxisome] <=> decanoyl-CoA [mitochondrion]. decanoyl-CoA transport, mitochondrial, no gene assigned. added for FA ester pathways (PR #190)